One subsystem of 1950481.0 (lanl/friendlyNets), a genome-scale metabolic model of Bacteroidales bacterium UBA3300: 10 reactions and 16 genes.
The model file names no subsystems; reactions are grouped by the subsystem or pathway that their identifiers have in BiGG, VMH, KEGG or MetaCyc, so a group may be only a fragment of its pathway.

1. Trehalose-6-phosphate phosphohydrolase, EC 3.1.3.12
   Trehalose 6-phosphate + H2O → Phosphate + TRHL  (cytosol)
   Genes: MDA3824172.1

2. alpha,alpha-Trehalose:orthophosphate beta-D-glucosyltransferase, EC 2.4.1.64
   TRHL + Phosphate ⇌ beta-D-Glucose 1-phosphate + D-Glucose  (cytosol)
   Genes: MDA3823898.1

3. Amylomaltase (maltotetraose), EC 2.4.1.25, 2.4.1.8, 3.2.1.20
   Maltose + Maltotetraose ⇌ D-Glucose + Maltopentaose  (cytosol)
   Genes: MDA3824108.1

4. Maltose:phosphate 1-beta-D-glucosyltransferase, EC 2.4.1.8
   Phosphate + Maltose ⇌ D-Glucose + beta-D-Glucose 1-phosphate  (cytosol)
   Genes: MDA3823898.1 or MDA3824313.1 or MDA3822625.1 or MDA3823230.1

5. Amylomaltase (maltopentaose), EC 2.4.1.25, 2.4.1.8, 3.2.1.20
   Maltose + Maltopentaose ⇌ Maltohexaose + D-Glucose  (cytosol)
   Genes: MDA3824108.1

6. Amylomaltase (maltotriose), EC 2.4.1.25, 2.4.1.8, 3.2.1.20
   Amylotriose + Maltose ⇌ D-Glucose + Maltotetraose  (cytosol)
   Genes: MDA3824108.1

7. Maltodextrin glucosidase (maltotriose), EC 2.4.1.8, 3.2.1.20
   H2O + Amylotriose ⇌ D-Glucose + Maltose  (cytosol)
   Genes: MDA3824023.1 or MDA3822001.1

8. cellobiose:phosphate alpha-D-glucosyltransferase, EC 2.4.1.20
   Phosphate + CELB ⇌ D-Glucose + Glucose-1-phosphate  (cytosol)
   Genes: MDA3823926.1

9. maltose glucohydrolase, EC 3.2.1.20
   Maltose + H2O → 2 D-Glucose  (cytosol)
   Genes: MDA3824023.1 or MDA3822001.1 or MDA3824070.1

10. cellobiose glucohydrolase, EC 3.2.1.21, 3.2.1.74
   CELB + H2O → 2 D-Glucose  (cytosol)
   Genes: MDA3821091.1 or MDA3822967.1 or MDA3822707.1 or MDA3821273.1 or MDA3823423.1 or MDA3822194.1

Subsystem: Starch and sucrose metabolism